# Phosphatidylcholine Biosynthesis PC(20:0/15:0) (PW168158)

Organism: Rattus norvegicus
Category: Metabolic
Propagated by homology from PW015436

## Summary
Phosphatidylcholines (PC) are a class of phospholipids that incorporate a phosphocholine headgroup into a diacylglycerol backbone. They are the most abundant phospholipid in eukaryotic cell membranes and has both structural and signalling roles. In eukaryotes, there exist two phosphatidylcholine biosynthesis pathways: the Kennedy pathway and the methylation pathway. The Kennedy pathway begins with the direct phosphorylation of free choline into phosphocholine followed by conversion into CDP-choline and subsequently phosphatidylcholine. It is the major synthesis route in animals. The methylation pathway involves the 3 successive methylations of phosphatidylethanolamine to form phosphatidylcholine. The first reaction of the Kennedy pathway involves the cytosol-localized enzyme choline/ethanolamine kinase catalyzing the conversion of choline into phosphocholine. Second, choline-phosphate cytidylyltransferase, localized to the endoplasmic reticulum membrane, catalyzes the conversion of phosphocholine to CDP-choline. Last, choline/ethanolaminephosphotransferase catalyzes phosphatidylcholine biosynthesis from CDP-choline. It requires either magnesium or manganese ions as cofactors. A parallel Kennedy pathway forms phosphatidylethanolamine from ethanolamine - the only difference being a different enzyme, ethanolamine-phosphate cytidylyltransferase, catalyzing the second step. Phosphatidylethanolamine is also synthesized from phosphatidylserine in the mitochondrial membrane by phosphatidylserine decarboxylase. Phosphatidylethanolamine funnels into the methylation pathway in which phosphatidylethanolamine N-methyltransferase (PEMT) then catalyzes three sequential N-methylation steps to convert phosphatidylethanolamine to phosphatidylcholine. PEMT uses S-adenosyl-L-methionine as a methyl donor.

## Reactions among these elements
1. Ethanolamine + Adenosine triphosphate => O-Phosphoethanolamine + Adenosine diphosphate + Hydrogen Ion; enzyme: Choline/ethanolamine kinase (Chka)
2. Cytidine triphosphate + O-Phosphoethanolamine => Pyrophosphate + CDP-ethanolamine; enzyme: Ethanolamine-phosphate cytidylyltransferase (Pcyt2)
3. CDP-ethanolamine + DG(20:0/15:0/0:0) => Cytidine monophosphate + PE(20:0/15:0); enzyme: Choline/ethanolaminephosphotransferase
4. S-Adenosylmethionine + PE(20:0/15:0) => S-Adenosylhomocysteine + PE-NMe(20:0/15:0); enzyme: Phosphatidylethanolamine N-methyltransferase
5. PE-NMe(20:0/15:0) + S-Adenosylmethionine => PE-NMe2(20:0/15:0) + S-Adenosylhomocysteine; enzyme: Phosphatidylethanolamine N-methyltransferase
6. S-Adenosylmethionine + PE-NMe2(20:0/15:0) => S-Adenosylhomocysteine + PC(20:0/15:0); enzyme: Phosphatidylethanolamine N-methyltransferase
7. Choline + Adenosine triphosphate => Phosphorylcholine + Adenosine diphosphate; enzyme: Choline/ethanolamine kinase (Chka)
8. Phosphorylcholine + Cytidine triphosphate + Hydrogen Ion => CDP-Choline + Pyrophosphate; enzyme: Choline-phosphate cytidylyltransferase (Pcyt1a)
9. CDP-Choline + DG(20:0/15:0/0:0) => Cytidine monophosphate + Hydrogen Ion + PC(20:0/15:0); enzyme: Choline/ethanolaminephosphotransferase
10. Phosphorylcholine => CDP-Choline; enzyme: Choline-phosphate cytidylyltransferase A (Pcyt2)
11. PS(20:0/15:0) => PE(20:0/15:0) + Carbon dioxide; enzyme: Phosphatidylserine decarboxylase

## Proteins
Ethanolamine-phosphate cytidylyltransferase (Pcyt2, Q6AZ30); Ethanolamine-phosphate cytidylyltransferase (Pcyt2, O88637); Phosphatidylethanolamine N-methyltransferase (Pemt, Q08388); Phosphatidylethanolamine N-methyltransferase (Pemt, Q5BK89); Choline-phosphate cytidylyltransferase; Choline/ethanolamine kinase; Choline/EthanolaminePhosphoTransferase

## Genes in the diagram
Pcyt1b, Etnk2, Selenoi, Pisd

## Metabolites
Adenosine diphosphate; Adenosine triphosphate; Carbon dioxide; CDP-Choline; CDP-ethanolamine; Choline; Cytidine monophosphate; Cytidine triphosphate; DG(20:0/15:0/0:0); Ethanolamine; Hydrogen Ion; O-Phosphoethanolamine; PC(20:0/15:0); PE(20:0/15:0); PE-NMe(20:0/15:0); PE-NMe2(20:0/15:0); Phosphorylcholine; PS(20:0/15:0); Pyrophosphate; S-Adenosylhomocysteine; S-Adenosylmethionine